One subsystem of SRR9206468.asm1 (Gibbons-Lab/2021_microbiome_course_data), a genome-scale metabolic model of an organism or community that the file does not name: 11 reactions and 7 genes.
The model file names no subsystems; reactions are grouped by the subsystem or pathway that their identifiers have in BiGG, VMH, KEGG or MetaCyc, so a group may be only a fragment of its pathway.

- DGDP + H+ + Phosphoenolpyruvate -> DGTP + Pyruvate in the cytosol. DGTP:pyruvate 2-O-phosphotransferase, cytosol (EC 2.7.1.40), encoded by k141_133_93.
- ATP + Reduced FMN -> DATP + FMN C17H19N4O9P + H2O in the cytosol. ANTDR, encoded by k141_69_166.
- ADP + ATP + 4 H+ -> P1,P3-Bis(5-adenosyl) triphosphate + Diphosphate in the cytosol. AP3S, encoded by k141_69_49.
- H2O + P1,P3-Bis(5-adenosyl) triphosphate -> ADP + AMP + 5 H+ in the cytosol. TPHAP, no gene assigned.
- Allantoate + H2O <-> (-)-Ureidoglycolate + Urea in the cytosol. ATAH_1, no gene assigned.
- ATP + Deoxyguanosine -> ADP + DGMP + H+ in the cytosol. Deoxyguanosine kinase (EC 2.7.1.113, 2.7.1.145, 2.7.1.74), encoded by k141_69_156.
- ATP + GTP + 6 H+ -> AMP + PppGpp in the cytosol. GDPDPKE, encoded by k141_124_12.
- H2O + PppGpp -> GTP + 7 H+ + Diphosphate in the cytosol. PPGPPDPE, encoded by k141_124_12.
- ATP + IDP <-> ADP + ITP in the cytosol. Nucleoside diphosphate kinase  ATPIDP (EC 2.7.4.6), encoded by k141_103_13 or k141_120_1.
- Reduced FMN + GTP -> DGTP + FMN C17H19N4O9P + H2O in the cytosol. RNTR2_2, encoded by k141_69_166.
- DADP + H+ + Phosphoenolpyruvate -> DATP + Pyruvate in the cytosol. DATP:pyruvate O2-phosphotransferase Purine metabolism EC:2.7.1.40, encoded by k141_133_93.

Genes: k141_133_93, k141_69_166, k141_69_49, k141_69_156, k141_124_12, k141_103_13, k141_120_1

Subsystem: Purine metabolism